One subsystem of . (ModelSEED/MicrobiomeNotebooks), a genome-scale metabolic model of Ligilactobacillus ruminis ATCC 25644: 3 reactions and 1 gene.
The model file names no subsystems; reactions are grouped by the subsystem or pathway that their identifiers have in BiGG, VMH, KEGG or MetaCyc, so a group may be only a fragment of its pathway.

1. (S)-3-Hydroxybutanoyl-CoA:NAD+ oxidoreductase, EC 1.1.1.211, 1.1.1.35
   NAD + (S)-3-Hydroxybutyryl-CoA <=> NADH + H+ + Acetoacetyl-CoA  (cytosol)
   Genes: HPANHD_04735

2. (S)-3-Hydroxybutanoyl-CoA hydro-lyase, EC 4.2.1.-, 4.2.1.17, 4.2.1.55
   (S)-3-Hydroxybutyryl-CoA => H2O + Crotonyl-CoA  (cytosol)
   Genes: HPANHD_04735

3. Acetyl-CoA:acetyl-CoA C-acetyltransferase, EC 2.3.1.9
   2 Acetyl-CoA => CoA + Acetoacetyl-CoA  (cytosol)

Subsystem: Fatty Acid Degradation